AGORA2 Variovorax paradoxus 4MFCol3 1: ROS detoxification
Organism: Variovorax paradoxus 4MFCol3 1
3 reactions and 11 genes.

reaction | equation | compartment | EC | gene rule | PMID
Superoxide Dismutase | 2 H+ + 2 superoxide → Hydrogen peroxide + O2 | cytosol | 1.15.1.1 | (D461_RS0114280 or D461_RS0116075 or D461_RS0117070) or D461_RS0114280 or D461_RS0119485 | -
hydrogen peroxide reductase (thioredoxin) | Hydrogen peroxide + Reduced thioredoxin → 2 H2O + Oxidized thioredoxin | cytosol | 1.11.1.7 | D461_RS0126570 or D461_RS0123355 | -
Hydrogen-Peroxide:Hydrogen-Peroxide Oxidoreductase Ec:1.11.1.6 | 2 Hydrogen peroxide → 2 H2O + O2 | cytosol | 1.11.1.6 | D461_RS0107705 or D461_RS0111830 or D461_RS0109690 or D461_RS0100945 or D461_RS0130260 | -